Porphyrin metabolism - Leifsonia sp. ZF2019
KEGG pathway leiz00860
Organism: Leifsonia sp. ZF2019 (Prokaryotes > Bacteria > Actinomycetota > Leifsonia)
Derived from the reference map by orthology, which does not show that the pathway is active here.
Only part of this genome's gene assignments is listed here.
Class: Metabolism > Metabolism of cofactors and vitamins

Heme biosynthesis, animals and fungi, glycine => heme (module M00868, partly present)
(1) Glycine => 5-Aminolevulinate. Reaction R00830.
(2) 5-Aminolevulinate => Porphobilinogen. 2 5-Aminolevulinate <=> Porphobilinogen + 2 H2O (R00036, EC 4.2.1.24). Catalysed by porphobilinogen synthase: hemB (IT072_00770).
(3) Porphobilinogen => Hydroxymethylbilane. 4 Porphobilinogen + H2O <=> Hydroxymethylbilane + 4 Ammonia (R00084, EC 2.5.1.61). Catalysed by hydroxymethylbilane synthase: hemC (IT072_00760).
(4) Hydroxymethylbilane => Uroporphyrinogen III. Reaction R03165.
(5) Uroporphyrinogen III => Coproporphyrinogen III. Uroporphyrinogen III <=> Coproporphyrinogen III + 4 CO2 (R03197, EC 4.1.1.37). Catalysed by uroporphyrinogen decarboxylase: hemE (IT072_00725).
(6) Coproporphyrinogen III => Protoporphyrinogen IX. Reaction R03220.
(7) Protoporphyrinogen IX => Protoporphyrin. Protoporphyrinogen IX + 3 Oxygen <=> Protoporphyrin + 3 Hydrogen peroxide (R03222, EC 1.3.3.4). Catalysed by protoporphyrinogen/coproporphyrinogen III oxidase: hemG (IT072_00730).
(8) Protoporphyrin => Heme. Reaction R00310.

Further reactions
  Coproporphyrinogen III => Coproporphyrin III. Coproporphyrinogen III + 3 Oxygen <=> Coproporphyrin III + 3 Hydrogen peroxide (R04178, EC 1.3.3.15). Catalysed by protoporphyrinogen/coproporphyrinogen III oxidase: hemG.
  Uroporphyrinogen I => Coproporphyrinogen I. Uroporphyrinogen I <=> Coproporphyrinogen I + 4 CO2 (R04972, EC 4.1.1.37). Catalysed by uroporphyrinogen decarboxylase: hemE.
  Heme => Heme O. Heme + H2O + trans,trans-Farnesyl diphosphate <=> Heme O + Diphosphate (R07411, EC 2.5.1.141). Catalysed by heme o synthase: IT072_11275.
